One subsystem of GCA_040096145.1 (dienerlab/2026_strain_course), a genome-scale metabolic model of an organism or community that the file does not name: 13 reactions and 17 genes.

reaction | equation | compartment | EC | gene rule | PMID
ATP phosphohydrolase (disaccharide-importing) | H2O [cytosol] + ATP [cytosol] + LACT [extracellular space] => Phosphate [cytosol] + H+ [cytosol] + ADP [cytosol] + LACT [cytosol] | several | 7.5.2.2 | JBBMFH010000002_1_190 or JBBMFH010000003_1_199 or JBBMFH010000003_1_2 or JBBMFH010000009_1_61 or JBBMFH010000014_1_97 or JBBMFH010000017_1_73 or JBBMFH010000027_1_18 or JBBMFH010000030_1_32 or JBBMFH010000046_1_14 | -
Lactose galactohydrolase | H2O + LACT => D-Glucose + Galactose | cytosol | 3.2.1.108 | JBBMFH010000003_1_113 or JBBMFH010000003_1_12 or JBBMFH010000006_1_69 or JBBMFH010000008_1_82 or JBBMFH010000015_1_99 or JBBMFH010000016_1_117 or JBBMFH010000048_1_2 | -
Lactose galactohydrolase | H2O + LACT => Galactose + ALPHA-D-GLUCOSE | cytosol | 3.2.1.108 | JBBMFH010000003_1_113 or JBBMFH010000003_1_12 or JBBMFH010000006_1_69 or JBBMFH010000008_1_82 or JBBMFH010000015_1_99 or JBBMFH010000016_1_117 or JBBMFH010000048_1_2 | -
Lactose galactohydrolase | H2O + LACT => beta D-Galactose + ALPHA-D-GLUCOSE | cytosol | 3.2.1.108 | JBBMFH010000006_1_69 or JBBMFH010000048_1_2 | -
Lactase | H2O + LACT => beta-D-Glucose + beta D-Galactose | cytosol | 3.2.1.108 | JBBMFH010000006_1_69 or JBBMFH010000048_1_2 | -
ATP phosphohydrolase (disaccharide-importing) | H2O [cytosol] + ATP [cytosol] + Amylotriose [extracellular space] => Phosphate [cytosol] + H+ [cytosol] + ADP [cytosol] + Amylotriose [cytosol] | several | 7.5.2.1 | JBBMFH010000002_1_190 or JBBMFH010000003_1_199 or JBBMFH010000003_1_2 or JBBMFH010000009_1_61 or JBBMFH010000014_1_97 or JBBMFH010000017_1_73 or JBBMFH010000025_1_29 or JBBMFH010000027_1_18 or JBBMFH010000030_1_32 or JBBMFH010000046_1_14 | -
ATP phosphohydrolase (disaccharide-importing) | H2O [cytosol] + ATP [cytosol] + Maltoheptaose [extracellular space] => Phosphate [cytosol] + H+ [cytosol] + ADP [cytosol] + Maltoheptaose [cytosol] | several | 7.5.2.2 | JBBMFH010000003_1_199 or JBBMFH010000003_1_2 or JBBMFH010000009_1_61 or JBBMFH010000014_1_97 or JBBMFH010000017_1_73 or JBBMFH010000027_1_18 or JBBMFH010000030_1_32 or JBBMFH010000046_1_14 | -
ATP phosphohydrolase (disaccharide-importing) | H2O [cytosol] + ATP [cytosol] + TRHL [extracellular space] => Phosphate [cytosol] + H+ [cytosol] + TRHL [cytosol] + ADP [cytosol] | several | 7.5.2.2 | JBBMFH010000003_1_199 or JBBMFH010000003_1_2 or JBBMFH010000009_1_61 or JBBMFH010000014_1_97 or JBBMFH010000017_1_73 or JBBMFH010000027_1_18 or JBBMFH010000030_1_32 or JBBMFH010000046_1_14 | -
ATP phosphohydrolase (disaccharide-importing) | H2O [cytosol] + ATP [cytosol] + Stachyose [extracellular space] => Phosphate [cytosol] + H+ [cytosol] + ADP [cytosol] + Stachyose [cytosol] | several | 3.6.3.18 | JBBMFH010000003_1_199 or JBBMFH010000003_1_2 or JBBMFH010000009_1_61 or JBBMFH010000014_1_97 or JBBMFH010000017_1_73 or JBBMFH010000027_1_18 or JBBMFH010000030_1_32 or JBBMFH010000046_1_14 | -
ATP phosphohydrolase (lbeta-lactose importing) | H2O [cytosol] + ATP [cytosol] + beta-Lactose [extracellular space] => Phosphate [cytosol] + H+ [cytosol] + ADP [cytosol] + beta-Lactose [cytosol] | several | 7.5.2.2 | JBBMFH010000003_1_199 or JBBMFH010000003_1_2 or JBBMFH010000009_1_61 or JBBMFH010000014_1_97 or JBBMFH010000017_1_73 or JBBMFH010000027_1_18 or JBBMFH010000030_1_32 or JBBMFH010000046_1_14 | -
Lactose galactohydrolase | H2O + beta-Lactose => beta-D-Glucose + beta D-Galactose | cytosol | 3.2.1.108 | JBBMFH010000006_1_69 or JBBMFH010000048_1_2 | -
Lactose galactohydrolase | H2O + beta-Lactose => D-Glucose + Galactose | cytosol | 3.2.1.108 | JBBMFH010000006_1_69 or JBBMFH010000048_1_2 | -
Lacto-N-biose ABC transporter | H2O [cytosol] + ATP [cytosol] + Lacto-N-biose [extracellular space] => Phosphate [cytosol] + H+ [cytosol] + ADP [cytosol] + Lacto-N-biose [cytosol] | several | 7.5.2.2 | JBBMFH010000003_1_199 or JBBMFH010000003_1_2 or JBBMFH010000009_1_61 or JBBMFH010000014_1_97 or JBBMFH010000017_1_73 or JBBMFH010000027_1_18 or JBBMFH010000030_1_32 or JBBMFH010000046_1_14 | -

Subsystem: LNT-DEGRADATION